One subsystem of AGORA2 Staphylococcus aureus subsp aureus 21269, a genome-scale metabolic model of Staphylococcus aureus subsp aureus 21269, version 2.01: 160 reactions and 21 genes (part 1 of 2).

1. 14-methyl-hexa-decanoyl-ACP[acyl-carrier-protein] transferase, EC 2.3.1.180
   14-methyl-hexa-decanoyl-ACP + CoA ⇌ acyl carrier protein + fa12coa,Anteiso-C17:0 CoA Anteisoheptadecanoyl-CoA  (cytosol)
   Genes: SA21269_RS06735

2. 2-methylbutanoyl-CoA[acyl-carrier-protein] transferase, EC 2.3.1.180
   2-methylbutanoyl-CoA(4-) + acyl carrier protein ⇌ 2-methylbutanoyl-ACP,2-methylbutyryl-ACP + CoA  (cytosol)
   Genes: SA21269_RS06735

3. 12-methyl-tetra-decanoyl-ACP[acyl-carrier-protein] transferase, EC 2.3.1.180
   12-methyl-tetra-decanoyl-ACP + CoA ⇌ acyl carrier protein + fa4coa,Anteiso-C15:0 CoA Anteisopentadecanoyl-CoA  (cytosol)
   Genes: SA21269_RS06735

4. 2-methylpropionyl-CoA[acyl-carrier-protein] transferase, EC 2.3.1.180
   acyl carrier protein + isobutyryl-CoA(4-) ⇌ 2-methylpropionyl-ACP,isobutyryl-ACP + CoA  (cytosol)
   Genes: SA21269_RS06735

5. 14-methyl-pentadecanoyl-ACP[acyl-carrier-protein] transferase, EC 2.3.1.180
   14-methyl-pentadecanoyl-ACP + CoA ⇌ acyl carrier protein + fa6coa,Iso-C16:0 CoA Isohexadecanoyl-CoA  (cytosol)
   Genes: SA21269_RS06735

6. 15-methyl-hexa-decanoyl-ACP[acyl-carrier-protein] transferase, EC 2.3.1.180
   15-methyl-hexa-decanoyl-ACP + CoA ⇌ acyl carrier protein + fa11coa, Iso-C17:0 CoA Isoheptadecanoyl-CoA  (cytosol)
   Genes: SA21269_RS06735

7. 13-methyl-tetra-decanoyl-ACP[acyl-carrier-protein] transferase, EC 2.3.1.180
   13-methyl-tetra-decanoyl-ACP + CoA ⇌ acyl carrier protein + fa3coa,Iso-C15:0 CoA Isopentadecanoyl-CoA  (cytosol)
   Genes: SA21269_RS06735

8. 12-methyl-tridecanoyl-ACP[acyl-carrier-protein] transferase, EC 2.3.1.180
   12-methyl-tridecanoyl-ACP + CoA ⇌ acyl carrier protein + fa1coa,Iso-C14:0 CoA Isotetradecanoyl-CoA  (cytosol)
   Genes: SA21269_RS06735

9. 3-methylbutanoyl-CoA[acyl-carrier-protein] transferase, EC 2.3.1.180
   acyl carrier protein + Isovaleryl-CoA ⇌ 3-methylbutanoyl-ACP,isovaleryl-ACP + CoA  (cytosol)
   Genes: SA21269_RS06735

10. hexadecanoyl-ACP[acyl-carrier-protein] transferase, EC 2.3.1.180
   CoA + Palmitoyl-ACP (n-C16:0ACP) ⇌ acyl carrier protein + Palmitoyl-CoA (n-C16:0CoA)  (cytosol)
   Genes: SA21269_RS06735

11. stearyl-ACP[acyl-carrier-protein] transferase, EC 2.3.1.180
   CoA + Octadecanoyl-ACP (n-C18:0ACP) ⇌ acyl carrier protein + Stearoyl-CoA (n-C18:0CoA)  (cytosol)
   Genes: SA21269_RS06735

12. tetradecanoyl-ACP[acyl-carrier-protein] transferase, EC 2.3.1.180
   CoA + Myristoyl-ACP (n-C14:0ACP) ⇌ acyl carrier protein + Tetradecanoyl-CoA (n-C14:0CoA)  (cytosol)
   Genes: SA21269_RS06735

13. myristoyl-1-acylglycerol-3-phosphate O-acyltransferase, EC 2.3.1.51
   1-tetradecanoyl-sn-glycerol 3-phosphate + Tetradecanoyl-CoA (n-C14:0CoA) → CoA + 1,2-ditetradecanoyl-sn-glycerol 3-phosphate  (cytosol)
   Genes: SA21269_RS05335

14. CDP-diacylglycerol synthetase (n-C14:0), EC 2.7.7.41
   CTP + H+ + 1,2-ditetradecanoyl-sn-glycerol 3-phosphate → CDP-1,2-ditetradecanoylglycerol + Diphosphate  (cytosol)
   Genes: SA21269_RS06565

15. Phosphatidylglycerol synthase (n-C14:0), EC 2.7.8.5
   CDP-1,2-ditetradecanoylglycerol + Glycerol 3-phosphate → CMP + H+ + Phosphatidylglycerophosphate (ditetradecanoyl, n-C14:0)  (cytosol)
   Genes: SA21269_RS06455

16. stearoyl-1-acylglycerol-3-phosphate O-acyltransferase, EC 2.3.1.51
   1-octadecanoyl-sn-glycerol 3-phosphate + Stearoyl-CoA (n-C18:0CoA) → CoA + 1,2-dioctadecanoyl-sn-glycerol 3-phosphate  (cytosol)
   Genes: SA21269_RS05335

17. CDP-diacylglycerol synthetase (n-C18:0), EC 2.7.7.41
   CTP + H+ + 1,2-dioctadecanoyl-sn-glycerol 3-phosphate → CDP-1,2-dioctadecanoylglycerol + Diphosphate  (cytosol)
   Genes: SA21269_RS06565

18. Phosphatidylglycerol synthase (n-C18:0), EC 2.7.8.5
   CDP-1,2-dioctadecanoylglycerol + Glycerol 3-phosphate → CMP + H+ + Phosphatidylglycerophosphate (dioctadecanoyl, n-C18:0)  (cytosol)
   Genes: SA21269_RS06455

19. phosphatidylglycerol phosphate phosphatase (n-C18:0), EC 3.1.3.27
   H2O + Phosphatidylglycerophosphate (dioctadecanoyl, n-C18:0) → Phosphatidylglycerol (dioctadecanoyl, n-C18:0) + phosphate  (cytosol)

20. stearoyl-cardiolipin synthase, EC 2.7.8.-
   2 Phosphatidylglycerol (dioctadecanoyl, n-C18:0) ⇌ cardiolipin (tetraoctadecanoyl, n-C18:0) + Glycerol  (cytosol)
   Genes: SA21269_RS11625 or SA21269_RS17605

21. myristoyl-cardiolipin synthase, EC 2.7.8.-
   2 Phosphatidylglycerol (ditetradecanoyl, n-C14:0) ⇌ cardiolipin (tetratetradecanoyl, n-C14:0) + Glycerol  (cytosol)
   Genes: SA21269_RS11625 or SA21269_RS17605

22. palmitoyl-cardiolipin synthase, EC 2.7.8.-
   2 Phosphatidylglycerol (dihexadecanoyl, n-C16:0) ⇌ cardiolipin (tetrahexadecanoyl, n-C16:0) + Glycerol  (cytosol)
   Genes: SA21269_RS17605 or SA21269_RS11625

23. anteisopentadecanoyl-cardiolipin synthase, EC 2.7.8.-
   2 Phosphatidylglycerol (12-methyl-tetradecanoyl, anteiso-C15) ⇌ cardiolipin (12-methyl-tetradecanoyl, anteiso-C15) + Glycerol  (cytosol)
   Genes: SA21269_RS17605 or SA21269_RS11625

24. anteisoheptadecanoyl-cardiolipin synthase, EC 2.7.8.-
   2 Phosphatidylglycerol (14-methyl-hexadecanoyl, anteiso-C17) ⇌ cardiolipin (14-methyl-hexadecanoyl, anteiso-C17) + Glycerol  (cytosol)
   Genes: SA21269_RS11625 or SA21269_RS17605

25. isotetradecanoyl-cardiolipin synthase, EC 2.7.8.-
   2 Phosphatidylglycerol (12-methyltridecanoyl, iso-C14) ⇌ cardiolipin (12-methyl-tridecanoyl, iso-C14) + Glycerol  (cytosol)
   Genes: SA21269_RS17605 or SA21269_RS11625

26. isopentadecanoyl-cardiolipin synthase, EC 2.7.8.-
   2 Phosphatidylglycerol (13-methyltetradecanoyl, iso-C15) ⇌ cardiolipin (13-methyl-tetradecanoyl, iso-C15) + Glycerol  (cytosol)
   Genes: SA21269_RS11625 or SA21269_RS17605

27. isohexadecanoyl-cardiolipin synthase, EC 2.7.8.-
   2 Phosphatidylglycerol (14-methylpentadecanoyl, iso-C16) ⇌ cardiolipin (14-methyl-pentadecanoyl, iso-C16) + Glycerol  (cytosol)
   Genes: SA21269_RS11625 or SA21269_RS17605

28. isoheptadecanoyl-cardiolipin synthase, EC 2.7.8.-
   2 Phosphatidylglycerol (15-methyl-hexadecanoyl, iso-C17) ⇌ cardiolipin (15-methyl-hexadecanoyl, iso-C17) + Glycerol  (cytosol)
   Genes: SA21269_RS11625 or SA21269_RS17605

29. Glycerol Kinase, EC 2.7.1.30
   ATP + Glycerol → ADP + Glycerol 3-phosphate + H+  (cytosol)
   Genes: SA21269_RS06380

30. glycerol-3-phosphate acyltransferase (C12:0), EC 2.3.1.15
   Dodecanoyl-ACP (n-C12:0ACP) + Glycerol 3-phosphate → 1-acyl-sn-glycerol 3-phosphate(2-) + acyl carrier protein  (cytosol)
   Genes: SA21269_RS11810 and SA21269_RS06740

31. 1-tetradecanoyl-sn-glycerol 3-phosphate O-acyltransferase (n-C12:0), EC 2.3.1.51
   1-acyl-sn-glycerol 3-phosphate(2-) + Dodecanoyl-ACP (n-C12:0ACP) → acyl carrier protein + 1,2-didodecanoyl-sn-glycerol 3-phosphate  (cytosol)
   Genes: SA21269_RS05335

32. CDP-diacylglycerol synthetase (n-C12:0), EC 2.7.7.41
   CTP + H+ + 1,2-didodecanoyl-sn-glycerol 3-phosphate → CDP-1,2-didodecanoylglycerol + Diphosphate  (cytosol)
   Genes: SA21269_RS06565

33. Phosphatidylglycerol synthase (n-C12:0), EC 2.7.8.5
   CDP-1,2-didodecanoylglycerol + Glycerol 3-phosphate → CMP + H+ + Phosphatidylglycerophosphate (didodecanoyl, n-C12:0)  (cytosol)
   Genes: SA21269_RS06455

34. Lysophospholipase L1 (2-acylglycerophosphotidate, n-C12:0), EC 3.1.1.5
   1-acyl-sn-glycerol 3-phosphate(2-) + H2O → laurate + Glycerol 3-phosphate + H+  (cytosol)
   Genes: SA21269_RS06370 or SA21269_RS09190

35. glycerol-3-phosphate acyltransferase (C14:0), EC 2.3.1.15
   Glycerol 3-phosphate + Myristoyl-ACP (n-C14:0ACP) → 1-tetradecanoyl-sn-glycerol 3-phosphate + acyl carrier protein  (cytosol)
   Genes: SA21269_RS06740 and SA21269_RS11810

36. 1-tetradecanoyl-sn-glycerol 3-phosphate O-acyltransferase (n-C14:0), EC 2.3.1.51
   1-tetradecanoyl-sn-glycerol 3-phosphate + Myristoyl-ACP (n-C14:0ACP) → acyl carrier protein + 1,2-ditetradecanoyl-sn-glycerol 3-phosphate  (cytosol)
   Genes: SA21269_RS05335

37. Lysophospholipase L1 (2-acylglycerophosphotidate, n-C14:0), EC 3.1.1.5
   1-tetradecanoyl-sn-glycerol 3-phosphate + H2O → Glycerol 3-phosphate + H+ + tetradecanoate (n-C14:0)  (cytosol)
   Genes: SA21269_RS09190 or SA21269_RS06370

38. glycerol-3-phosphate acyltransferase (C14:1), EC 2.3.1.15
   Glycerol 3-phosphate + cis-tetradec-7-enoyl-[acyl-carrier protein] (n-C14:1) → 1-tetradec-7-enoyl-sn-glycerol 3-phosphate + acyl carrier protein  (cytosol)
   Genes: SA21269_RS11810 and SA21269_RS06740

39. 1-tetradec-7-enoyl-sn-glycerol 3-phosphate O-acyltransferase (n-C14:1), EC 2.3.1.51
   1-tetradec-7-enoyl-sn-glycerol 3-phosphate + cis-tetradec-7-enoyl-[acyl-carrier protein] (n-C14:1) → acyl carrier protein + 1,2-ditetradec-7-enoyl-sn-glycerol 3-phosphate  (cytosol)
   Genes: SA21269_RS05335

40. CDP-diacylglycerol synthetase (n-C14:1), EC 2.7.7.41
   CTP + H+ + 1,2-ditetradec-7-enoyl-sn-glycerol 3-phosphate → CDP-1,2-ditetradec-7-enoylglycerol + Diphosphate  (cytosol)
   Genes: SA21269_RS06565

41. Phosphatidylglycerol synthase (n-C14:1), EC 2.7.8.5
   CDP-1,2-ditetradec-7-enoylglycerol + Glycerol 3-phosphate → CMP + H+ + Phosphatidylglycerophosphate (ditetradec-7-enoyl, n-C14:1)  (cytosol)
   Genes: SA21269_RS06455

42. Lysophospholipase L1 (2-acylglycerophosphotidate, n-C14:1), EC 3.1.1.5
   1-tetradec-7-enoyl-sn-glycerol 3-phosphate + H2O → Glycerol 3-phosphate + H+ + tetradecenoate (n-C14:1)  (cytosol)
   Genes: SA21269_RS06370 or SA21269_RS09190

43. glycerol-3-phosphate acyltransferase (C16:0), EC 2.3.1.15
   Glycerol 3-phosphate + Palmitoyl-ACP (n-C16:0ACP) → 1-hexadecanoyl-sn-glycerol 3-phosphate + acyl carrier protein  (cytosol)
   Genes: SA21269_RS11810 and SA21269_RS06740

44. palmitoyl-1-acylglycerol-3-phosphate O-acyltransferase, EC 2.3.1.51
   1-hexadecanoyl-sn-glycerol 3-phosphate + Palmitoyl-CoA (n-C16:0CoA) → CoA + 1,2-dihexadecanoyl-sn-glycerol 3-phosphate  (cytosol)
   Genes: SA21269_RS05335

45. CDP-diacylglycerol synthetase (n-C16:0), EC 2.7.7.41
   CTP + H+ + 1,2-dihexadecanoyl-sn-glycerol 3-phosphate → CDP-1,2-dihexadecanoylglycerol + Diphosphate  (cytosol)
   Genes: SA21269_RS06565

46. Phosphatidylglycerol synthase (n-C16:0), EC 2.7.8.5
   CDP-1,2-dihexadecanoylglycerol + Glycerol 3-phosphate → CMP + H+ + Phosphatidylglycerophosphate (dihexadecanoyl, n-C16:0)  (cytosol)
   Genes: SA21269_RS06455

47. 1-hexadecanoyl-sn-glycerol 3-phosphate O-acyltransferase (n-C16:0), EC 2.3.1.51
   1-hexadecanoyl-sn-glycerol 3-phosphate + Palmitoyl-ACP (n-C16:0ACP) → acyl carrier protein + 1,2-dihexadecanoyl-sn-glycerol 3-phosphate  (cytosol)
   Genes: SA21269_RS05335

48. Lysophospholipase L1 (2-acylglycerophosphotidate, n-C16:0), EC 3.1.1.5
   1-hexadecanoyl-sn-glycerol 3-phosphate + H2O → Glycerol 3-phosphate + H+ + Hexadecanoate (n-C16:0)  (cytosol)
   Genes: SA21269_RS09190 or SA21269_RS06370

49. glycerol-3-phosphate acyltransferase (C16:1), EC 2.3.1.15
   Glycerol 3-phosphate + cis-hexadec-9-enoyl-[acyl-carrier protein] (n-C16:1) → 1-hexadec-9-enoyl-sn-glycerol 3-phosphate + acyl carrier protein  (cytosol)
   Genes: SA21269_RS06740 and SA21269_RS11810

50. 1-hexadec-7-enoyl-sn-glycerol 3-phosphate O-acyltransferase (n-C16:1), EC 2.3.1.51
   1-hexadec-9-enoyl-sn-glycerol 3-phosphate + cis-hexadec-9-enoyl-[acyl-carrier protein] (n-C16:1) → acyl carrier protein + 1,2-dihexadec-9-enoyl-sn-glycerol 3-phosphate  (cytosol)
   Genes: SA21269_RS05335

51. CDP-diacylglycerol synthetase (n-C16:1), EC 2.7.7.41
   CTP + H+ + 1,2-dihexadec-9-enoyl-sn-glycerol 3-phosphate → CDP-1,2-dihexadec-9-enoylglycerol + Diphosphate  (cytosol)
   Genes: SA21269_RS06565

52. Phosphatidylglycerol synthase (n-C16:1), EC 2.7.8.5
   CDP-1,2-dihexadec-9-enoylglycerol + Glycerol 3-phosphate → CMP + H+ + Phosphatidylglycerophosphate (dihexadec-9-enoyl, n-C16:1)  (cytosol)
   Genes: SA21269_RS06455

53. Lysophospholipase L1 (2-acylglycerophosphotidate, n-C16:1), EC 3.1.1.5
   1-hexadec-9-enoyl-sn-glycerol 3-phosphate + H2O → Glycerol 3-phosphate + H+ + Hexadecenoate (n-C16:1)  (cytosol)
   Genes: SA21269_RS06370 or SA21269_RS09190

54. glycerol-3-phosphate acyltransferase (C18:0), EC 2.3.1.15
   Glycerol 3-phosphate + Octadecanoyl-ACP (n-C18:0ACP) → 1-octadecanoyl-sn-glycerol 3-phosphate + acyl carrier protein  (cytosol)
   Genes: SA21269_RS11810 and SA21269_RS06740

55. 1-octadecanoyl-sn-glycerol 3-phosphate O-acyltransferase (n-C18:0), EC 2.3.1.51
   1-octadecanoyl-sn-glycerol 3-phosphate + Octadecanoyl-ACP (n-C18:0ACP) → acyl carrier protein + 1,2-dioctadecanoyl-sn-glycerol 3-phosphate  (cytosol)
   Genes: SA21269_RS05335

56. Phosphatidate phosphatase (n-C18:0), EC 3.1.3.4
   H2O + 1,2-dioctadecanoyl-sn-glycerol 3-phosphate → 1,2-Diacyl-sn-glycerol (dioctadecanoyl, n-C18:0) + phosphate  (cytosol)

57. diacylglycerol kinase (n-C18:0), EC 2.7.1.107
   1,2-Diacyl-sn-glycerol (dioctadecanoyl, n-C18:0) + ATP → ADP + H+ + 1,2-dioctadecanoyl-sn-glycerol 3-phosphate  (cytosol)
   Genes: SA21269_RS16910

58. Lysophospholipase L1 (2-acylglycerophosphotidate, n-C18:0), EC 3.1.1.5
   1-octadecanoyl-sn-glycerol 3-phosphate + H2O → Glycerol 3-phosphate + H+ + octadecanoate (n-C18:0)  (cytosol)
   Genes: SA21269_RS06370 or SA21269_RS09190

59. glycerol-3-phosphate acyltransferase (C18:1), EC 2.3.1.15
   Glycerol 3-phosphate + cis-octadec-11-enoyl-[acyl-carrier protein] (n-C18:1) → 1-octadec-11-enoyl-sn-glycerol 3-phosphate + acyl carrier protein  (cytosol)
   Genes: SA21269_RS06740 and SA21269_RS11810

60. 1-octadec-7-enoyl-sn-glycerol 3-phosphate O-acyltransferase (n-C18:1), EC 2.3.1.51
   1-octadec-11-enoyl-sn-glycerol 3-phosphate + cis-octadec-11-enoyl-[acyl-carrier protein] (n-C18:1) → acyl carrier protein + 1,2-dioctadec-11-enoyl-sn-glycerol 3-phosphate  (cytosol)
   Genes: SA21269_RS05335

61. CDP-diacylglycerol synthetase (n-C18:1), EC 2.7.7.41
   CTP + H+ + 1,2-dioctadec-11-enoyl-sn-glycerol 3-phosphate → CDP-1,2-dioctadec-11-enoylglycerol + Diphosphate  (cytosol)
   Genes: SA21269_RS06565

62. Phosphatidylglycerol synthase (n-C18:1), EC 2.7.8.5
   CDP-1,2-dioctadec-11-enoylglycerol + Glycerol 3-phosphate → CMP + H+ + Phosphatidylglycerophosphate (dioctadec-11-enoyl, n-C18:1)  (cytosol)
   Genes: SA21269_RS06455

63. Lysophospholipase L1 (2-acylglycerophosphotidate, n-C18:1), EC 3.1.1.5
   1-octadec-11-enoyl-sn-glycerol 3-phosphate + H2O → Glycerol 3-phosphate + H+ + octadecenoate (n-C18:1)  (cytosol)
   Genes: SA21269_RS06370 or SA21269_RS09190

64. anteisopentadecanoyl-glycerol-3-phosphate O-acyltransferase, EC 2.3.1.15
   fa4coa,Anteiso-C15:0 CoA Anteisopentadecanoyl-CoA + Glycerol 3-phosphate + H+ → 1-anteisopentadecanoyl-sn-glycerol 3-phosphate (12-methyl-tetradecanoyl, anteiso-C15) + CoA  (cytosol)
   Genes: SA21269_RS11810 and SA21269_RS06740

65. anteisopentadecanoyl-1-acylglycerol-3-phosphate O-acyltransferase, EC 2.3.1.51
   1-anteisopentadecanoyl-sn-glycerol 3-phosphate (12-methyl-tetradecanoyl, anteiso-C15) + fa4coa,Anteiso-C15:0 CoA Anteisopentadecanoyl-CoA → CoA + H+ + 1,2-dianteisopentadecanoyl-sn-glycerol 3-phosphate (12-methyl-tetradecanoyl, anteiso-C15)  (cytosol)
   Genes: SA21269_RS05335

66. anteisopentadecanoyl-phosphatidate cytidylyltransferase, EC 2.7.7.41
   CTP + H+ + 1,2-dianteisopentadecanoyl-sn-glycerol 3-phosphate (12-methyl-tetradecanoyl, anteiso-C15) → CDP-1,2-dianteisopentadecanoylglycerol (12-methyl-tetradecanoyl, anteiso-C15) + Diphosphate  (cytosol)
   Genes: SA21269_RS06565

67. anteisopentadecanoyl-CDPdiacylglycerolsn-glycerol-3-phosphate 3-phosphatidyltransferase, EC 2.7.8.5
   CDP-1,2-dianteisopentadecanoylglycerol (12-methyl-tetradecanoyl, anteiso-C15) + Glycerol 3-phosphate → CMP + H+ + Phosphatidylglycerophosphate (12-methyl-tetradecanoyl, anteiso-C15)  (cytosol)
   Genes: SA21269_RS06455

68. anteisoheptadecanoyl-glycerol-3-phosphate O-acyltransferase, EC 2.3.1.15
   fa12coa,Anteiso-C17:0 CoA Anteisoheptadecanoyl-CoA + Glycerol 3-phosphate → 1-anteisoheptadecanoyl-sn-glycerol 3-phosphate (14-methyl-hexadecanoyl, anteiso-C17) + CoA  (cytosol)
   Genes: SA21269_RS11810 and SA21269_RS06740

69. anteisoheptadecanoyl-1-acylglycerol-3-phosphate O-acyltransferase, EC 2.3.1.51
   1-anteisoheptadecanoyl-sn-glycerol 3-phosphate (14-methyl-hexadecanoyl, anteiso-C17) + fa12coa,Anteiso-C17:0 CoA Anteisoheptadecanoyl-CoA → CoA + 1,2-dianteisoheptadecanoyl-sn-glycerol 3-phosphate (14-methyl-hexadecanoyl, anteiso-C17)  (cytosol)
   Genes: SA21269_RS05335

70. anteisoheptadecanoyl-phosphatidate cytidylyltransferase, EC 2.7.7.41
   CTP + H+ + 1,2-dianteisoheptadecanoyl-sn-glycerol 3-phosphate (14-methyl-hexadecanoyl, anteiso-C17) → CDP-1,2-dianteisoheptadecanoylglycerol (14-methyl-hexadecanoyl, anteiso-C17) + Diphosphate  (cytosol)
   Genes: SA21269_RS06565

71. anteisoheptadecanoyl-CDPdiacylglycerolsn-glycerol-3-phosphate 3-phosphatidyltransferase, EC 2.7.8.5
   CDP-1,2-dianteisoheptadecanoylglycerol (14-methyl-hexadecanoyl, anteiso-C17) + Glycerol 3-phosphate → CMP + H+ + Phosphatidylglycerophosphate (14-methyl-hexadecanoyl, anteiso-C17)  (cytosol)
   Genes: SA21269_RS06455

72. anteisoheptadecanoyl-Phosphatidylglycerophosphate phosphohydrolase, EC 3.1.3.27
   H2O + Phosphatidylglycerophosphate (14-methyl-hexadecanoyl, anteiso-C17) → Phosphatidylglycerol (14-methyl-hexadecanoyl, anteiso-C17) + phosphate  (cytosol)

73. anteisoheptadecanoyl-CDPdiacylglycerol-serine O-phosphatidyltransferase, EC 2.7.8.8
   CDP-1,2-dianteisoheptadecanoylglycerol (14-methyl-hexadecanoyl, anteiso-C17) + L-serine → CMP + H+ + Phosphatidylserine (14-methyl-hexadecanoyl, anteiso-C17)  (cytosol)

74. anteisoheptadecanoyl-phosphatidylserine decarboxylase, EC 4.1.1.65
   H+ + Phosphatidylserine (14-methyl-hexadecanoyl, anteiso-C17) → CO2 + Phosphatidylethanolamine (14-methyl-hexadecanoyl, anteiso-C17)  (cytosol)

75. anteisoheptadecanoyl-phosphatidic acid phosphatase, EC 3.1.3.4
   H2O + 1,2-dianteisoheptadecanoyl-sn-glycerol 3-phosphate (14-methyl-hexadecanoyl, anteiso-C17) → 1,2-Dianteisoheptadecanoyl-sn-glycerol + phosphate  (cytosol)

76. anteisoheptadecanoyl-UDP-glucosyltransferase (monoglucosyl)
   1,2-Dianteisoheptadecanoyl-sn-glycerol + UDPglucose ⇌ H+ + Monoglucosyl-1,2 dianteisoheptadecanoylglycerol + UDP  (cytosol)
   Genes: SA21269_RS05845

77. anteisoheptadecanoyl-UDP-glucosyltransferase (diglucosyl)
   Monoglucosyl-1,2 dianteisoheptadecanoylglycerol + UDPglucose ⇌ Diglucosyl-1,2 dianteisoheptadecanoylglycerol + H+ + UDP  (cytosol)
   Genes: SA21269_RS05845

78. anteisoheptadecanoyl-Diacylglycerol kinase, EC 2.7.1.107
   1,2-Dianteisoheptadecanoyl-sn-glycerol + ATP → ADP + H+ + 1,2-dianteisoheptadecanoyl-sn-glycerol 3-phosphate (14-methyl-hexadecanoyl, anteiso-C17)  (cytosol)
   Genes: SA21269_RS16910

79. isotetradecanoyl-glycerol-3-phosphate O-acyltransferase, EC 2.3.1.15
   Glycerol 3-phosphate + H+ + fa1coa,Iso-C14:0 CoA Isotetradecanoyl-CoA → 1-isotetradecanoyl-sn-glycerol 3-phosphate (12-methyl-tridecanoyl, iso-C14) + CoA  (cytosol)
   Genes: SA21269_RS11810 and SA21269_RS06740

80. isotetradecanoyl-1-acylglycerol-3-phosphate O-acyltransferase, EC 2.3.1.51
   1-isotetradecanoyl-sn-glycerol 3-phosphate (12-methyl-tridecanoyl, iso-C14) + fa1coa,Iso-C14:0 CoA Isotetradecanoyl-CoA → CoA + H+ + 1,2-diisotetradecanoyl-sn-glycerol 3-phosphate (12-methyl-tridecanoyl, iso-C14)  (cytosol)
   Genes: SA21269_RS05335

81. isotetradecanoyl-phosphatidate cytidylyltransferase, EC 2.7.7.41
   CTP + H+ + 1,2-diisotetradecanoyl-sn-glycerol 3-phosphate (12-methyl-tridecanoyl, iso-C14) → CDP-1,2-diisotetradecanoylglycerol (12-methyl-tridecanoyl, iso-C14) + Diphosphate  (cytosol)
   Genes: SA21269_RS06565

Subsystem: Glycerophospholipid metabolism